Organism: Ehrlichia ruminantium str. Gardel
Category: Metabolite Pathway / Metabolic
Propagated by homology from SMP0653493

Summary:
The metabolism of 1-Acyl-sn-glycero-3-phosphoethanolamine compounds represents a tightly coordinated sequence of biosynthetic and degradative processes that connect lipid metabolism with central carbon pathways such as glycolysis. The pathway typically begins with the formation of glycerol 3-phosphate, generated through the NADPH-dependent reduction of dihydroxyacetone phosphate (DHAP) by glycerol-3-phosphate dehydrogenase, linking the lipid pathway to glycolytic intermediates. This glycerol 3-phosphate then serves as a foundational scaffold for phospholipid biosynthesis. In the first acylation step, glycerol-3-phosphate acyltransferase transfers an acyl group from a corresponding acyl-CoA (such as lauroyl-, myristoyl-, or palmitoyl-CoA) to the sn-1 position, producing a lysophosphatidic acid (LysoPA) species. A second acyl chain, typically unsaturated, is added at the sn-2 position by 1-acylglycerol-3-phosphate O-acyltransferase, forming a fully acylated phosphatidic acid (PA). This PA is then activated by CDP-diglyceride synthetase using cytidine triphosphate (CTP) to yield CDP-diacylglycerol (CDP-DG), a key intermediate in the biosynthesis of phospholipids. Through the action of phosphatidylserine synthase, L-serine is incorporated to form phosphatidylserine (PS), which is subsequently decarboxylated by phosphatidylserine decarboxylase to produce phosphatidylethanolamine (PE). This PE can then undergo N-acylation of its ethanolamine headgroup, catalyzed by phospholipase A1, which transfers an additional acyl group (often saturated) from an acyl-CoA to form 1-Acyl-sn-glycero-3-phosphoethanolamine (N-acyl-PE). At this point, the N-acyl-PE molecule may function as a membrane-associated signaling or structural lipid. However, it can also be routed back into central metabolism. Glycerophosphoryl diester phosphodiesterase hydrolyzes the compound to yield 1-acyl-sn-glycerol 3-phosphate, ethanolamine, and a proton. The liberated ethanolamine is further catabolized by ethanolamine ammonia-lyase, which converts it into acetaldehyde and ammonia. Acetaldehyde is then oxidized by acetaldehyde dehydrogenase in the presence of NAD⁺ and Coenzyme A to form acetyl-CoA, a core metabolic intermediate that feeds directly into the TCA cycle or glycolysis via the acetyl-CoA.

Pathway: 1-Acyl-sn-glycero-3-phosphoglycerol (N-C12:0) metabolism (SMP0708124)